LPL_RA10 (Devlin-Moyer/macaw): formate assimilation into 5,10-methylenetetrahydrofolate
Organism: Lactiplantibacillus plantarum WCFS1
3 reactions and 2 genes.

- (-)CH2H4folate + NADP+ <-> 5-10-METHENYL-THF-GLU-N + NADPH in the system. 5,10-methylenetetrahydrofolate:NADP+ oxidoreductase;methylenetetrahydrofolate dehydrogenase;NADP-dependent methylenetetrahydrofolate dehydrogenase;NADP-dependent methylene tetrahydrofolate dehydrogenase;NADP+-dependent methylenetetrahydrofolate dehydrogenase (EC 1.5.1.5), encoded by lp_1599.
- 5-10-METHENYL-THF-GLU-N + H2O <-> FORMYL-THF-GLU-N + H+ in the system. 5,10-methenyl-tetrahydropteroyl-[gamma-Glu] 5-hydrolase (decyclizing);methenyl tetrahydrofolate cyclohydrolase;5,10-methenyltetrahydrofolate 5-hydrolase (decyclizing);methenyltetrahydrofolate cyclohydrolase (EC 3.5.4.9), encoded by lp_1599.
- ATP + formate + H4PteGlun -> ADP + FORMYL-THF-GLU-N + phosphate in the system. formate:tetrahydropteroylpolyglutamate ligase;formyltetrahydrofolate synthetase;formate--tetrahydrofolate ligase;formate:tetrahydrofolate ligase;formate-tetrahydrofolate ligase (EC 6.3.4.3), encoded by lp_1779.